Selenocompound metabolism in Methylotenera sp. (strain 301)
Subsystem of Path2Models BMID000000141531, a genome-scale metabolic model of Methylotenera sp. (strain 301). It holds 9 reactions and 12 genes.
The model assigns no subsystems; reactions are grouped by the KEGG pathway of their KEGG reaction, so a group may be only a fragment of its pathway. Arrows are two-way because the pipeline did not curate directions.

reaction | equation | compartment | EC | gene rule | PMID
Hydrogen selenide:NADP+ oxidoreductase | 2 H(+) + 3 H2O + 3 NADP(+) + hydrogen selenide <=> 5 H(+) + selenous acid + 3 NADPH | intracellular | 1.8.1.2, 1.8.1.9 | M301_1573 | -
R09367 | H(+) + selenous acid + 4 glutathione <=> glutathione disulfide(2-) + 3 H2O + selenodiglutathione(2-) | intracellular | - | - | -
L-selenocysteine selenide-lyase (L-alanine-forming) | H(+) + L-alanine zwitterion + an oxidized electron acceptor + hydrogen selenide <=> AH2 + L-selenocysteine zwitterion | intracellular | 4.4.1.16 | M301_0113 or MetaCyc_GHRP_123_MONOMER | -
ATP:selenate adenylyltransferase | 2 H(+) + selenic acid + ATP <=> 2 H(+) + diphosphate(3-) + adenosine 5'-phosphoselenate | intracellular | 2.7.7.4 | M301_1200 or M301_1201 or MetaCyc_GHRP_1233_MONOMER or MetaCyc_GHRP_1234_MONOMER | -
Selenomethionine:tRNAMet ligase (AMP-forming) | diphosphate(3-) + AMP + Sem-tRNA(Met) <=> L-selenomethionine + ATP + tRNA(Met) | intracellular | 6.1.1.10 | M301_1620 | -
5-methyltetrahydropteroyltri-L-glutamate:L-selenohomocysteine Se-methyltransferase | 5 H(+) + L-selenomethionine + tetrahydropteroyltri-L-glutamate(4-) <=> 5 H(+) + selenohomocysteine + 5-methyltetrahydropteroyltri-L-glutamate(4-) | intracellular | 2.1.1.13, 2.1.1.14 | M301_1052 or M301_2632 or MetaCyc_GHRP_1084_MONOMER | -
Selenocystathionine L-homocysteine-lyase (deaminating) | 2 H(+) + NH4(+) + pyruvate + selenohomocysteine <=> 2 H(+) + L-selenocystathionine + H2O | intracellular | 4.4.1.8 | M301_1649 | -
Se-methyl-L-selenocysteine methaneselenol-lyase (deaminating; pyruvate-forming) | H2O + Se-methyl-L-selenocysteine zwitterion <=> NH4(+) + pyruvate + methylselenol | intracellular | 4.4.1.16 | M301_0113 | -
methaneselenol:NADP+ oxidoreductase | 2 H2O + 2 NADP(+) + methylselenol <=> 2 H(+) + Methylselenic acid + 2 NADPH | intracellular | 1.8.1.9 | M301_1573 | -